A KEGG organism pathway
Organism: Chryseobacterium bernardetii (Prokaryotes > Bacteria > Bacteroidota > Chryseobacterium) (part 2 of 2)
Derived from the reference map by orthology, which does not show that the pathway is active here.

[Further reactions]
* Indoleglycerol phosphate <=> Indole. Indoleglycerol phosphate <=> Indole + D-Glyceraldehyde 3-phosphate (R02340, EC 4.2.1.20). Catalysed by tryptophan synthase alpha chain: EG339_14145; tryptophan synthase beta chain: trpB.
* L-Methionine <=> S-Adenosyl-L-methionine. Orthophosphate + Diphosphate + S-Adenosyl-L-methionine <=> ATP + L-Methionine + H2O (R00177, EC 2.5.1.6). Catalysed by S-adenosylmethionine synthetase: EG339_04190.
* alpha-Carotene <=> Zeinoxanthin. alpha-Carotene + 2 Reduced ferredoxin + H+ + Oxygen <=> Zeinoxanthin + 2 Oxidized ferredoxin + H2O (R07530, EC 1.14.15.24). Catalysed by beta-carotene 3-hydroxylase: EG339_20015.
* Canthaxanthin <=> Phoenicoxanthin. Canthaxanthin + 2 Reduced ferredoxin + H+ + Oxygen <=> Phoenicoxanthin + 2 Oxidized ferredoxin + H2O (R07568, EC 1.14.15.24). Catalysed by beta-carotene 3-hydroxylase: EG339_20015.
* Phoenicoxanthin <=> Astaxanthin. Phoenicoxanthin + 2 Reduced ferredoxin + H+ + Oxygen <=> Astaxanthin + 2 Oxidized ferredoxin + H2O (R07572, EC 1.14.15.24). Catalysed by beta-carotene 3-hydroxylase: EG339_20015.
* L-Arogenate <=> L-Phenylalanine. L-Arogenate <=> L-Phenylalanine + H2O + CO2 (R00691, EC 4.2.1.51). Catalysed by prephenate dehydratase: pheA.
* Cadaverine => N-Hydroxycadaverine. Cadaverine + FADH2 + Oxygen <=> N-Hydroxycadaverine + FAD + H2O (R13598, EC 1.14.13.-). Catalysed by putrescine/cadaverine/1,3-diaminopropane N-hydroxylase: EG339_09165.
* trans,trans-Farnesyl diphosphate <=> di-trans,poly-cis-Undecaprenyl diphosphate. trans,trans-Farnesyl diphosphate + 8 Isopentenyl diphosphate <=> di-trans,poly-cis-Undecaprenyl diphosphate + 8 Diphosphate (R06447, EC 2.5.1.31). Catalysed by undecaprenyl diphosphate synthase: EG339_03880.
* trans,trans-Farnesyl diphosphate <=> all-trans-Octaprenyl diphosphate. trans,trans-Farnesyl diphosphate + 5 Isopentenyl diphosphate <=> all-trans-Octaprenyl diphosphate + 5 Diphosphate (R09248, EC 2.5.1.90). Catalysed by octaprenyl-diphosphate synthase: EG339_21965.
* Acyl-carrier protein + Malonyl-CoA <=> Malonyl-[acyl-carrier protein]. Malonyl-CoA + Acyl-carrier protein <=> CoA + Malonyl-[acyl-carrier protein] (R01626, EC 2.3.1.39). Catalysed by [acyl-carrier-protein] S-malonyltransferase: fabD (EG339_07395).
* Acetyl-CoA <=> Malonyl-CoA. ATP + Acetyl-CoA + HCO3- <=> ADP + Orthophosphate + Malonyl-CoA (R00742, EC 6.4.1.2). Catalysed by acetyl-CoA carboxylase, biotin carboxylase subunit: accC (EG339_03425); acetyl-CoA carboxylase carboxyl transferase subunit alpha: EG339_03475; acetyl-CoA carboxylase carboxyl transferase subunit beta: accD (EG339_05840); acetyl-CoA carboxylase biotin carboxyl carrier protein: accB (EG339_03420).
* Acetaldehyde <=> Acetate. Acetaldehyde + NAD+ + H2O <=> Acetate + NADH + H+ (R00710, EC 1.2.1.3). Catalysed by aldehyde dehydrogenase (NAD+): EG339_19210.
* Acetate <=> Acetyl-CoA. ATP + Acetate + CoA <=> AMP + Diphosphate + Acetyl-CoA (R00235, EC 6.2.1.1). Catalysed by acetyl-CoA synthetase: acs (EG339_14850).
* Propanoyl-CoA + Acetyl-CoA <=> 2-Methylacetoacetyl-CoA. Propanoyl-CoA + Acetyl-CoA <=> CoA + 2-Methylacetoacetyl-CoA (R00927, EC 2.3.1.16). Catalysed by acetyl-CoA acyltransferase: EG339_17240.
* cis-beta-D-Glucosyl-2-hydroxycinnamate <=> cis-2-Hydroxycinnamate. cis-beta-D-Glucosyl-2-hydroxycinnamate + H2O <=> cis-2-Hydroxycinnamate + D-Glucose (R04998, EC 3.2.1.21). Catalysed by beta-glucosidase: EG339_15215, bglX (EG339_16560), bglX (EG339_20600), EG339_22200.
* Acetaldehyde <=> Acetate. Acetaldehyde + NADP+ + H2O <=> Acetate + NADPH + H+ (R00711, EC 1.2.1.-). Catalysed by aldehyde dehydrogenase: EG339_23280.
* Malonyl-CoA <=> Dodecanoyl-[acyl-carrier protein]. Malonyl-CoA + Acetyl-CoA <=> Dodecanoyl-[acyl-carrier protein] (R11671). Catalysed by 3-oxoacyl-[acyl-carrier protein] reductase: fabG (EG339_04095), fabG (EG339_05580), EG339_15475, EG339_20120; enoyl-[acyl-carrier protein] reductase I: EG339_16580; [acyl-carrier-protein] S-malonyltransferase: fabD.
* L-Aspartate <=> Oxaloacetate. L-Aspartate + 2-Oxoglutarate <=> Oxaloacetate + L-Glutamate (R00355, EC 2.6.1.1). Catalysed by aspartate aminotransferase: EG339_00720, EG339_16495, EG339_18800.
* Oxaloacetate <=> Phosphoenolpyruvate. ATP + Oxaloacetate <=> ADP + Phosphoenolpyruvate + CO2 (R00341, EC 4.1.1.49). Catalysed by phosphoenolpyruvate carboxykinase (ATP): pckA (EG339_07405).
* Pyruvate <=> Phosphoenolpyruvate. ATP + Pyruvate <=> ADP + Phosphoenolpyruvate (R00200, EC 2.7.1.40). Catalysed by pyruvate kinase: pyk (EG339_03020).
* Pyruvate <=> Acetyl-CoA. Pyruvate + CoA + NAD+ <=> Acetyl-CoA + CO2 + NADH + H+ (R00209, EC 1.2.1.104). Catalysed by pyruvate dehydrogenase E1 component subunit alpha: pdhA (EG339_16800); pyruvate dehydrogenase E1 component subunit beta: EG339_00410; dihydrolipoyl dehydrogenase: lpdA; pyruvate dehydrogenase E2 component (dihydrolipoyllysine-residue acetyltransferase): EG339_16805.
* Sinapyl alcohol <=> Syringyl lignin (R03919, EC 1.11.1.21). Catalysed by catalase-peroxidase: katG (EG339_00635).
* L-Tyrosine <=> 3-(4-Hydroxyphenyl)pyruvate. L-Tyrosine + 2-Oxoglutarate <=> 3-(4-Hydroxyphenyl)pyruvate + L-Glutamate (R00734, EC 2.6.1.1, 2.6.1.9). Catalysed by aspartate aminotransferase: EG339_00720, EG339_16495, EG339_18800; histidinol-phosphate aminotransferase: hisC.
* Coniferyl alcohol <=> Guaiacyl lignin (R02596, EC 1.11.1.21). Catalysed by catalase-peroxidase: katG.
* 4-Coumaryl alcohol <=> p-Hydroxyphenyl lignin (R04007, EC 1.11.1.21). Catalysed by catalase-peroxidase: katG.
* Dimethylallyl diphosphate <=> tRNA containing 6-isopentenyladenosine. Dimethylallyl diphosphate + tRNA adenine <=> Diphosphate + tRNA containing 6-isopentenyladenosine (R01122, EC 2.5.1.75). Catalysed by tRNA dimethylallyltransferase: miaA (EG339_00965).
* Menaquinone <=> Menaquinol. Menaquinone + H+ + NADH <=> Menaquinol + NAD+ (R02964, EC 1.6.5.2). Catalysed by NAD(P)H dehydrogenase (quinone): EG339_16935, EG339_22450; NAD(P)H dehydrogenase (quinone): EG339_18020.
* Phylloquinol <=> Phylloquinone. Phylloquinone + NADH + H+ <=> Phylloquinol + NAD+ (R03816, EC 1.6.5.2). Catalysed by NAD(P)H dehydrogenase (quinone): EG339_16935, EG339_22450; NAD(P)H dehydrogenase (quinone): EG339_18020.
* 2-Oxoglutarate <=> Succinyl-CoA. 2-Oxoglutarate + CoA + NAD+ <=> Succinyl-CoA + CO2 + NADH + H+ (R08549, EC 1.2.1.105). Catalysed by 2-oxoglutarate dehydrogenase E1 component: EG339_19245; dihydrolipoyl dehydrogenase: lpdA; 2-oxoglutarate dehydrogenase E2 component (dihydrolipoamide succinyltransferase): EG339_19150, odhB (EG339_19240).
* L-Glutamate <=> 2-Oxoglutarate. 2 L-Glutamate + NADP+ <=> L-Glutamine + 2-Oxoglutarate + NADPH + H+ (R00114, EC 1.4.1.13). Catalysed by glutamate synthase (NADPH) large chain: EG339_14215; glutamate synthase (NADPH) small chain: EG339_14220.
* N-Acetyl-L-glutamate <=> N-Acetyl-L-glutamate 5-phosphate. ATP + N-Acetyl-L-glutamate <=> ADP + N-Acetyl-L-glutamate 5-phosphate (R02649, EC 2.7.2.8). Catalysed by acetylglutamate kinase: argB (EG339_14920).
* Uroporphyrinogen I <=> Coproporphyrinogen I. Uroporphyrinogen I <=> Coproporphyrinogen I + 4 CO2 (R04972, EC 4.1.1.37). Catalysed by uroporphyrinogen decarboxylase: hemE.
* Protoporphyrin <=> Magnesium protoporphyrin. ATP + Protoporphyrin + Magnesium cation + H2O <=> ADP + Orthophosphate + Magnesium protoporphyrin + 2 H+ (R03877, EC 6.6.1.1). Catalysed by magnesium chelatase subunit I: EG339_08930.
* 3-Phospho-D-glycerate <=> 3-Phospho-D-glyceroyl phosphate. ATP + 3-Phospho-D-glycerate <=> ADP + 3-Phospho-D-glyceroyl phosphate (R01512, EC 2.7.2.3). Catalysed by phosphoglycerate kinase: EG339_05525.
* 3-Phospho-D-glycerate <=> 3-Phosphonooxypyruvate. 3-Phospho-D-glycerate + NAD+ <=> 3-Phosphonooxypyruvate + NADH + H+ (R01513, EC 1.1.1.95). Catalysed by D-3-phosphoglycerate dehydrogenase / 2-oxoglutarate reductase: EG339_04240, EG339_14400, EG339_16450.
* L-Serine <=> Pyruvate. L-Serine <=> Pyruvate + Ammonia (R00220, EC 4.3.1.17, 4.3.1.19). Catalysed by L-serine dehydratase: EG339_13260; threonine dehydratase: ilvA (EG339_13455).
* O-Phospho-L-serine <=> 3-Phosphonooxypyruvate. O-Phospho-L-serine + 2-Oxoglutarate <=> 3-Phosphonooxypyruvate + L-Glutamate (R04173, EC 2.6.1.52). Catalysed by phosphoserine aminotransferase: serC (EG339_16455).
* L-Serine <=> L-Cysteine. L-Serine + Hydrogen sulfide <=> L-Cysteine + H2O (R00891, EC 4.2.1.22). Catalysed by cystathionine beta-synthase: EG339_18710, EG339_23245.
* L-Serine <=> L-Cystathionine. L-Serine + L-Homocysteine <=> L-Cystathionine + H2O (R01290, EC 4.2.1.22). Catalysed by cystathionine beta-synthase: EG339_18710, EG339_23245.
* L-Cystathionine <=> L-Cysteine. L-Cystathionine + H2O <=> L-Cysteine + Ammonia + 2-Oxobutanoate (R01001, EC 4.4.1.1). Catalysed by cystathionine gamma-lyase: EG339_23540.
* L-Homocysteine <=> L-Methionine. 5-Methyltetrahydrofolate + L-Homocysteine <=> Tetrahydrofolate + L-Methionine (R00946, EC 2.1.1.13). Catalysed by 5-methyltetrahydrofolate--homocysteine methyltransferase: EG339_08220, metH (EG339_08230).
* 2-(2'-Methylthio)ethylmalic acid <=> 3-(2'-Methylthio)ethylmalic acid (R08620, EC 4.2.1.170). Catalysed by 3-isopropylmalate/(R)-2-methylmalate dehydratase large subunit: leuC.
* 2-Oxo-5-methylthiopentanoic acid <=> Homomethionine. 2-Oxo-5-methylthiopentanoic acid + L-Amino acid <=> Homomethionine + 2-Oxo acid (R08622, EC 2.6.1.-). Catalysed by branched-chain amino acid aminotransferase: ilvE, EG339_16400.
* L-Homocysteine <=> L-Methionine. 5-Methyltetrahydropteroyltri-L-glutamate + L-Homocysteine <=> Tetrahydropteroyltri-L-glutamate + L-Methionine (R04405, EC 2.1.1.14). Catalysed by 5-methyltetrahydropteroyltriglutamate--homocysteine methyltransferase: EG339_18490.
* 2-Phospho-D-glycerate <=> Phosphoenolpyruvate. 2-Phospho-D-glycerate <=> Phosphoenolpyruvate + H2O (R00658, EC 4.2.1.11). Catalysed by enolase 1/2/3: EG339_08020.
* 2-Phospho-D-glycerate <=> 3-Phospho-D-glycerate (R01518, EC 5.4.2.11, 5.4.2.12). Catalysed by 2,3-bisphosphoglycerate-dependent phosphoglycerate mutase: EG339_18050; 2,3-bisphosphoglycerate-independent phosphoglycerate mutase: EG339_16670.
* Ammonia <=> L-Glutamine. L-Glutamine + H2O <=> L-Glutamate + Ammonia (R00256, EC 3.5.1.2, 6.3.5.5). Catalysed by glutaminase: glsA (EG339_22305); carbamoyl-phosphate synthase large subunit: EG339_14955; carbamoyl-phosphate synthase small subunit: EG339_14945.
* L-Proline <=> (S)-1-Pyrroline-5-carboxylate. L-Proline + NAD+ <=> (S)-1-Pyrroline-5-carboxylate + NADH + H+ (R01248, EC 1.5.1.2). Catalysed by pyrroline-5-carboxylate reductase: EG339_00755.
* L-Proline <=> (S)-1-Pyrroline-5-carboxylate. L-Proline + NADP+ <=> (S)-1-Pyrroline-5-carboxylate + NADPH + H+ (R01251, EC 1.5.1.2). Catalysed by pyrroline-5-carboxylate reductase: EG339_00755.
* L-Proline <=> (S)-1-Pyrroline-5-carboxylate. L-Proline + Quinone <=> (S)-1-Pyrroline-5-carboxylate + Hydroquinone (R01253, EC 1.5.5.2). Catalysed by proline dehydrogenase: EG339_18965.
* ATP + Glycerol <=> ADP + sn-Glycerol 3-phosphate (R00847, EC 2.7.1.30). Catalysed by glycerol kinase: glpK (EG339_07815).
* Links D-Glyceraldehyde and D-Glycerate. D-Glyceraldehyde + NAD+ + H2O <=> D-Glycerate + NADH + H+ (R01752, EC 1.2.1.3). Catalysed by aldehyde dehydrogenase (NAD+): EG339_19210.
* CDP-diacylglycerol <=> Phosphatidylserine. CDP-diacylglycerol + L-Serine <=> CMP + Phosphatidylserine (R01800, EC 2.7.8.8). Catalysed by CDP-diacylglycerol---serine O-phosphatidyltransferase: EG339_00435.
* Phosphatidylserine <=> Phosphatidylethanolamine. Phosphatidylserine <=> Phosphatidylethanolamine + CO2 (R02055, EC 4.1.1.65). Catalysed by phosphatidylserine decarboxylase: EG339_06905.
* Phosphatidate <=> CDP-diacylglycerol. CTP + Phosphatidate <=> Diphosphate + CDP-diacylglycerol (R01799, EC 2.7.7.41). Catalysed by phosphatidate cytidylyltransferase: EG339_06900.
* Phosphatidate <=> 1-Acyl-sn-glycerol 3-phosphate. Phosphatidate + CoA <=> 1-Acyl-sn-glycerol 3-phosphate + Acyl-CoA (R02241, EC 2.3.1.51). Catalysed by 1-acyl-sn-glycerol-3-phosphate acyltransferase: EG339_08770.
* Phosphatidylcholine <=> 1,2-Diacyl-sn-glycerol. Phosphatidylcholine + H2O <=> 1,2-Diacyl-sn-glycerol + Choline phosphate (R01312, EC 3.1.4.3). Catalysed by phospholipase C: EG339_03760.
* Phosphatidylethanolamine <=> 1,2-Diacyl-sn-glycerol. Phosphatidylethanolamine + H2O <=> 1,2-Diacyl-sn-glycerol + Ethanolamine phosphate (R02052, EC 3.1.4.3). Catalysed by phospholipase C: EG339_03760.
* ADP <=> ATP. ATP + NDP <=> ADP + Nucleoside triphosphate (R00331, EC 2.7.4.6). Catalysed by nucleoside-diphosphate kinase: EG339_16345.
* L-Ornithine <=> L-Glutamate 5-semialdehyde. L-Ornithine + 2-Oxoglutarate <=> L-Glutamate 5-semialdehyde + L-Glutamate (R00667, EC 2.6.1.13). Catalysed by ornithine--oxo-acid transaminase: rocD (EG339_03440).
* N-Acetyl-L-glutamate 5-semialdehyde <=> N-Acetyl-L-glutamate 5-phosphate. N-Acetyl-L-glutamate 5-semialdehyde + Orthophosphate + NADP+ <=> N-Acetyl-L-glutamate 5-phosphate + NADPH + H+ (R03443, EC 1.2.1.38). Catalysed by N-acetyl-gamma-glutamyl-phosphate reductase: EG339_14905.
* sn-Glycerol 3-phosphate <=> Glycerone phosphate. sn-Glycerol 3-phosphate + NAD+ <=> Glycerone phosphate + NADH + H+ (R00842, EC 1.1.1.94). Catalysed by glycerol-3-phosphate dehydrogenase (NAD(P)+): EG339_09795.
* sn-Glycerol 3-phosphate <=> Glycerone phosphate. sn-Glycerol 3-phosphate + NADP+ <=> Glycerone phosphate + NADPH + H+ (R00844, EC 1.1.1.94). Catalysed by glycerol-3-phosphate dehydrogenase (NAD(P)+): EG339_09795.
* sn-Glycerol 3-phosphate <=> Glycerone phosphate. sn-Glycerol 3-phosphate + FAD <=> Glycerone phosphate + FADH2 (R00848, EC 1.1.5.3). Catalysed by glycerol-3-phosphate dehydrogenase: EG339_07820.
* D-Ribulose 5-phosphate <=> D-Xylulose 5-phosphate (R01529, EC 5.1.3.1). Catalysed by ribulose-phosphate 3-epimerase: EG339_16370.
* 2-Polyprenyl-6-methoxy-1,4-benzoquinone <=> 2-Polyprenyl-3-methyl-6-methoxy-1,4-benzoquinone. 2-Polyprenyl-6-methoxy-1,4-benzoquinone + S-Adenosyl-L-methionine <=> 2-Polyprenyl-3-methyl-6-methoxy-1,4-benzoquinone + S-Adenosyl-L-homocysteine (R08774). Catalysed by demethylmenaquinone methyltransferase / 2-methoxy-6-polyprenyl-1,4-benzoquinol methylase: ubiE.
* D-Fructose 6-phosphate <=> D-Fructose 1,6-bisphosphate. ATP + D-Fructose 6-phosphate <=> ADP + D-Fructose 1,6-bisphosphate (R00756, EC 2.7.1.11). Catalysed by 6-phosphofructokinase 1: pfkA (EG339_01250).
* D-Fructose 1,6-bisphosphate <=> Glycerone phosphate + D-Glyceraldehyde 3-phosphate (R01068, EC 4.1.2.13). Catalysed by fructose-bisphosphate aldolase, class II: fbaA (EG339_05845).
* D-Glyceraldehyde 3-phosphate <=> Glycerone phosphate (R01015, EC 5.3.1.1). Catalysed by triosephosphate isomerase (TIM): EG339_13395.
* D-Glyceraldehyde 3-phosphate <=> 3-Phospho-D-glyceroyl phosphate. D-Glyceraldehyde 3-phosphate + Orthophosphate + NAD+ <=> 3-Phospho-D-glyceroyl phosphate + NADH + H+ (R01061, EC 1.2.1.12). Catalysed by glyceraldehyde 3-phosphate dehydrogenase (phosphorylating): gap (EG339_01255).
* D-Glyceraldehyde 3-phosphate + D-Fructose 6-phosphate <=> D-Erythrose 4-phosphate + D-Xylulose 5-phosphate. D-Fructose 6-phosphate + D-Glyceraldehyde 3-phosphate <=> D-Erythrose 4-phosphate + D-Xylulose 5-phosphate (R01067, EC 2.2.1.1). Catalysed by transketolase: EG339_10245, EG339_10250.
* D-Glyceraldehyde 3-phosphate + Sedoheptulose 7-phosphate <=> D-Xylulose 5-phosphate + D-Ribose 5-phosphate. Sedoheptulose 7-phosphate + D-Glyceraldehyde 3-phosphate <=> D-Ribose 5-phosphate + D-Xylulose 5-phosphate (R01641, EC 2.2.1.1). Catalysed by transketolase: EG339_10245, EG339_10250.
* D-Ribose 5-phosphate <=> 5-Phospho-alpha-D-ribose 1-diphosphate. ATP + D-Ribose 5-phosphate <=> AMP + 5-Phospho-alpha-D-ribose 1-diphosphate (R01049, EC 2.7.6.1). Catalysed by ribose-phosphate pyrophosphokinase: EG339_06375.
* D-Ribose 5-phosphate <=> D-Ribulose 5-phosphate (R01056, EC 5.3.1.6). Catalysed by ribose 5-phosphate isomerase B: rpiB (EG339_05520).
* D-Glyceraldehyde 3-phosphate + Sedoheptulose 7-phosphate <=> D-Erythrose 4-phosphate + D-Fructose 6-phosphate. Sedoheptulose 7-phosphate + D-Glyceraldehyde 3-phosphate <=> D-Erythrose 4-phosphate + D-Fructose 6-phosphate (R08575, EC 2.2.1.2). Catalysed by transaldolase: fsa (EG339_19595).
* D-Fructose 6-phosphate <=> D-Fructose 1,6-bisphosphate. D-Fructose 1,6-bisphosphate + H2O <=> D-Fructose 6-phosphate + Orthophosphate (R00762, EC 3.1.3.11). Catalysed by fructose-1,6-bisphosphatase I: EG339_23110.
* 2-Oxoadipate <=> Glutaryl-CoA. 2-Oxoadipate + CoA + NAD+ <=> Glutaryl-CoA + CO2 + NADH + H+ (R01933, EC 1.2.1.-). Catalysed by dihydrolipoyl dehydrogenase: lpdA; 2-oxoglutarate dehydrogenase E2 component (dihydrolipoamide succinyltransferase): EG339_19150, odhB.
* Glutaryl-CoA <=> Crotonoyl-CoA. Glutaryl-CoA + Electron-transferring flavoprotein <=> Crotonoyl-CoA + Reduced electron-transferring flavoprotein + CO2 (R02488, EC 1.3.8.6). Catalysed by glutaryl-CoA dehydrogenase: EG339_04480, EG339_16530.
* Indole <=> L-Tryptophan. L-Serine + Indole <=> L-Tryptophan + H2O (R00674, EC 4.2.1.20). Catalysed by tryptophan synthase alpha chain: EG339_14145; tryptophan synthase beta chain: trpB.
* L-Arginine <=> Agmatine. L-Arginine <=> Agmatine + CO2 (R00566, EC 4.1.1.19). Catalysed by arginine decarboxylase: EG339_24070.
* Agmatine <=> Putrescine. Agmatine + H2O <=> Putrescine + Urea (R01157, EC 3.5.3.11). Catalysed by agmatinase: speB (EG339_24060).
* Prephenate <=> 3-(4-Hydroxyphenyl)pyruvate. Prephenate + NAD+ <=> 3-(4-Hydroxyphenyl)pyruvate + CO2 + NADH + H+ (R01728, EC 1.3.1.12). Catalysed by prephenate dehydrogenase: EG339_13280.
* Isocitrate <=> Oxalosuccinate. Isocitrate + NADP+ <=> Oxalosuccinate + NADPH + H+ (R01899, EC 1.1.1.42). Catalysed by isocitrate dehydrogenase: EG339_20375.
* Oxalosuccinate <=> 2-Oxoglutarate. Oxalosuccinate <=> 2-Oxoglutarate + CO2 (R00268, EC 1.1.1.42). Catalysed by isocitrate dehydrogenase: EG339_20375.
* (S)-Malate <=> Oxaloacetate. (S)-Malate + Quinone <=> Oxaloacetate + Hydroquinone (R00361, EC 1.1.5.4). Catalysed by malate dehydrogenase (quinone): mqo (EG339_09800).
* (S)-Malate <=> Fumarate. (S)-Malate <=> Fumarate + H2O (R01082, EC 4.2.1.2). Catalysed by fumarate hydratase, class I: EG339_04645; fumarate hydratase, class II: fumC (EG339_04650).
* D-Glucose 1-phosphate <=> alpha-D-Glucose 6-phosphate (R00959, EC 5.4.2.2). Catalysed by phosphoglucomutase: EG339_18810.
* alpha-D-Glucose 6-phosphate <=> beta-D-Glucose 6-phosphate (R02739, EC 5.3.1.9). Catalysed by glucose-6-phosphate isomerase: EG339_04505, EG339_11290.
* beta-D-Glucose 6-phosphate <=> D-Glucono-1,5-lactone 6-phosphate. beta-D-Glucose 6-phosphate + NADP+ <=> D-Glucono-1,5-lactone 6-phosphate + NADPH + H+ (R02736, EC 1.1.1.363, 1.1.1.49). Catalysed by glucose-6-phosphate 1-dehydrogenase: zwf (EG339_11275).
* D-Glucono-1,5-lactone 6-phosphate <=> 6-Phospho-D-gluconate. D-Glucono-1,5-lactone 6-phosphate + H2O <=> 6-Phospho-D-gluconate (R02035, EC 3.1.1.31). Catalysed by 6-phosphogluconolactonase: pgl (EG339_11280); 6-phosphogluconolactonase: EG339_19920.
* 6-Phospho-D-gluconate <=> D-Ribulose 5-phosphate. 6-Phospho-D-gluconate + NADP+ <=> D-Ribulose 5-phosphate + CO2 + NADPH + H+ (R01528, EC 1.1.1.44). Catalysed by 6-phosphogluconate dehydrogenase: gndA (EG339_11270).
* 6-Phospho-D-gluconate <=> D-Ribulose 5-phosphate. 6-Phospho-D-gluconate + NAD+ <=> D-Ribulose 5-phosphate + CO2 + NADH + H+ (R10221, EC 1.1.1.343). Catalysed by 6-phosphogluconate dehydrogenase: gndA.
* beta-D-Glucose 6-phosphate <=> D-Glucono-1,5-lactone 6-phosphate. beta-D-Glucose 6-phosphate + NAD+ <=> D-Glucono-1,5-lactone 6-phosphate + NADH + H+ (R10907, EC 1.1.1.363). Catalysed by glucose-6-phosphate 1-dehydrogenase: zwf.
* alpha-D-Glucose 6-phosphate <=> beta-D-Fructose 6-phosphate (R02740, EC 5.3.1.9). Catalysed by glucose-6-phosphate isomerase: EG339_04505, EG339_11290.
* alpha-D-Glucose 6-phosphate <=> D-Fructose 6-phosphate (R13199, EC 5.3.1.9). Catalysed by glucose-6-phosphate isomerase: EG339_04505, EG339_11290.
* D-Glucose 1-phosphate <=> D-Glucose 6-phosphate (R08639, EC 5.4.2.2). Catalysed by phosphoglucomutase: EG339_18810.
* D-Glucose 6-phosphate <=> D-Glucose. ATP + D-Glucose <=> ADP + D-Glucose 6-phosphate (R00299, EC 2.7.1.2). Catalysed by glucokinase: EG339_13235; glucokinase: EG339_05040.
* D-Glucono-1,5-lactone <=> D-Gluconic acid. D-Glucono-1,5-lactone + H2O <=> D-Gluconic acid (R01519, EC 3.1.1.17). Catalysed by gluconolactonase: EG339_13835.
* D-Glucose <=> D-Glucono-1,5-lactone. D-Glucose + Ubiquinone <=> D-Glucono-1,5-lactone + Ubiquinol (R06620, EC 1.1.5.2). Catalysed by quinoprotein glucose dehydrogenase: EG339_11145.
* D-Glucose 6-phosphate <=> D-Fructose 6-phosphate (R00771, EC 5.3.1.9). Catalysed by glucose-6-phosphate isomerase: EG339_04505, EG339_11290.
* Starch <=> D-Glucose 1-phosphate. Starch + Orthophosphate <=> Amylose + D-Glucose 1-phosphate (R02111, EC 2.4.1.1). Catalysed by glycogen phosphorylase: glgP (EG339_09925); 4-alpha-glucanotransferase: EG339_08290.
* Starch <=> Maltose + Dextrin. Starch <=> Dextrin + Maltose (R02112, EC 3.2.1.1). Catalysed by alpha-amylase: EG339_00650, EG339_02250, EG339_12865, EG339_23345.
* Maltodextrin <=> Maltose. Maltodextrin + H2O <=> Maltose (R11262, EC 3.2.1.1). Catalysed by alpha-amylase: EG339_00650, EG339_02250, EG339_12865, EG339_23345.
* alpha,alpha-Trehalose <=> D-Glucose. alpha,alpha-Trehalose + H2O <=> 2 D-Glucose (R00010, EC 3.2.1.28). Catalysed by alpha,alpha-trehalase: EG339_00920.
* L-Homoserine <=> O-Succinyl-L-homoserine. Succinyl-CoA + L-Homoserine <=> CoA + O-Succinyl-L-homoserine (R01777, EC 2.3.1.46). Catalysed by homoserine O-acetyltransferase/O-succinyltransferase: EG339_08205.
* Succinate <=> Succinyl-CoA. ATP + Succinate + CoA <=> ADP + Orthophosphate + Succinyl-CoA (R00405, EC 6.2.1.5). Catalysed by succinyl-CoA synthetase alpha subunit: sucD (EG339_24150); succinyl-CoA synthetase beta subunit: EG339_01180.
* Succinate <=> Fumarate. Quinone + Succinate <=> Hydroquinone + Fumarate (R02164, EC 1.3.5.1). Catalysed by succinate dehydrogenase flavoprotein subunit: EG339_03105, EG339_23670; succinate dehydrogenase iron-sulfur subunit: EG339_03100, EG339_23675; succinate dehydrogenase cytochrome b subunit: EG339_03110, EG339_23665.
* Succinate <=> Succinyl-CoA. Succinyl-CoA + Acetate <=> Acetyl-CoA + Succinate (R10343, EC 2.8.3.18). Catalysed by succinyl-CoA:acetate CoA-transferase: EG339_10505.
* L-Threonine <=> Glycine. L-Threonine <=> Glycine + Acetaldehyde (R00751, EC 4.1.2.48). Catalysed by threonine aldolase: EG339_18615.
* L-Threonine <=> 2-Oxobutanoate. L-Threonine <=> 2-Oxobutanoate + Ammonia (R00996, EC 4.3.1.19). Catalysed by threonine dehydratase: ilvA.
* Links Echinenone and 3'-Hydroxyechinenone. Echinenone + 2 Reduced ferredoxin + H+ + Oxygen <=> 3'-Hydroxyechinenone + 2 Oxidized ferredoxin + H2O (R07561, EC 1.14.15.24). Catalysed by beta-carotene 3-hydroxylase: EG339_20015.
* Links 3'-Hydroxyechinenone and Adonixanthin. 3'-Hydroxyechinenone + 2 Reduced ferredoxin + H+ + Oxygen <=> Adonixanthin + 2 Oxidized ferredoxin + H2O (R07569, EC 1.14.15.24). Catalysed by beta-carotene 3-hydroxylase: EG339_20015.
* Echinenone <=> 3-Hydroxyechinenone. Echinenone + 2 Reduced ferredoxin + H+ + Oxygen <=> 3-Hydroxyechinenone + 2 Oxidized ferredoxin + H2O (R07562, EC 1.14.15.24). Catalysed by beta-carotene 3-hydroxylase: EG339_20015.
* 3-Hydroxyechinenone <=> Adonixanthin. 3-Hydroxyechinenone + 2 Reduced ferredoxin + H+ + Oxygen <=> Adonixanthin + 2 Oxidized ferredoxin + H2O (R07570, EC 1.14.15.24). Catalysed by beta-carotene 3-hydroxylase: EG339_20015.
* Penicillin <=> Penicilloic acid. Penicillin + H2O <=> Penicilloic acid (R06363, EC 3.5.2.6). Catalysed by beta-lactamase class A: EG339_21810.
* Fe-coproporphyrin III <=> Coproporphyrin III. Fe-coproporphyrin III + 2 H+ <=> Coproporphyrin III + Fe2+ (R11329, EC 4.99.1.9). Catalysed by protoporphyrin/coproporphyrin ferrochelatase: EG339_00890, EG339_19940.
* Aminofructose 6-phosphate <=> Iminoerythrose 4-phosphate. Aminofructose 6-phosphate + D-Ribose 5-phosphate <=> Iminoerythrose 4-phosphate + Sedoheptulose 7-phosphate (R06590, EC 2.2.1.1). Catalysed by transketolase: EG339_10245, EG339_10250.
* AMP <=> ADP. ATP + AMP <=> 2 ADP (R00127, EC 2.7.4.3). Catalysed by adenylate kinase: EG339_11790.
* IMP <=> 1-(5'-Phosphoribosyl)-5-formamido-4-imidazolecarboxamide. IMP + H2O <=> 1-(5'-Phosphoribosyl)-5-formamido-4-imidazolecarboxamide (R01127, EC 3.5.4.10). Catalysed by phosphoribosylaminoimidazolecarboxamide formyltransferase / IMP cyclohydrolase: purH (EG339_14630).
* IMP <=> Xanthosine 5'-phosphate. IMP + NAD+ + H2O <=> Xanthosine 5'-phosphate + NADH + H+ (R01130, EC 1.1.1.205). Catalysed by IMP dehydrogenase: guaB (EG339_03660).
* Xanthosine 5'-phosphate <=> Xanthine. Xanthosine 5'-phosphate + Diphosphate <=> Xanthine + 5-Phospho-alpha-D-ribose 1-diphosphate (R02142, EC 2.4.2.8). Catalysed by hypoxanthine phosphoribosyltransferase: EG339_11795.
* Xanthosine 5'-phosphate <=> Xanthosine. Xanthosine 5'-phosphate + H2O <=> Xanthosine + Orthophosphate (R02719, EC 3.1.3.5). Catalysed by 5'-nucleotidase: EG339_09850; 5'/3'-nucleotidase: surE (EG339_05605).
* Xanthosine <=> Xanthine. Xanthosine + Orthophosphate <=> Xanthine + alpha-D-Ribose 1-phosphate (R02297, EC 2.4.2.1). Catalysed by purine-nucleoside phosphorylase: EG339_02230; purine-nucleoside phosphorylase: deoD (EG339_09540).
* L-Asparagine <=> L-Aspartate. L-Asparagine + H2O <=> L-Aspartate + Ammonia (R00485, EC 3.5.1.1). Catalysed by L-asparaginase: EG339_10170; L-asparaginase / beta-aspartyl-peptidase: EG339_19335.
* Sulfate <=> Adenylyl sulfate. ATP + Sulfate <=> Diphosphate + Adenylyl sulfate (R00529, EC 2.7.7.4). Catalysed by sulfate adenylyltransferase subunit 1: EG339_18360; sulfate adenylyltransferase subunit 2: cysD (EG339_18355).
* L-Asparagine <=> L-Aspartate. ATP + L-Aspartate + L-Glutamine + H2O <=> AMP + Diphosphate + L-Asparagine + L-Glutamate (R00578, EC 6.3.5.4). Catalysed by asparagine synthase (glutamine-hydrolysing): asnB (EG339_07245), EG339_10330.
* N-Acetylornithine <=> L-Ornithine. N-Acetylornithine + H2O <=> Acetate + L-Ornithine (R00669, EC 3.5.1.16). Catalysed by acetylornithine deacetylase: EG339_14925.
* Ethanol <=> Acetaldehyde. Ethanol + NADP+ <=> Acetaldehyde + NADPH + H+ (R00746, EC 1.1.1.2). Catalysed by alcohol dehydrogenase (NADP+): EG339_02305, EG339_11125.
* Ethanol <=> Acetaldehyde. Ethanol + NAD+ <=> Acetaldehyde + NADH + H+ (R00754, EC 1.1.1.1). Catalysed by alcohol dehydrogenase, propanol-preferring: adhP (EG339_23275).
* 5-Phosphoribosylamine <=> 5-Phospho-alpha-D-ribose 1-diphosphate. 5-Phosphoribosylamine + Diphosphate + L-Glutamate <=> L-Glutamine + 5-Phospho-alpha-D-ribose 1-diphosphate + H2O (R01072, EC 2.4.2.14). Catalysed by amidophosphoribosyltransferase: EG339_17860.
* L-Leucine <=> 4-Methyl-2-oxopentanoate. L-Leucine + 2-Oxoglutarate <=> 4-Methyl-2-oxopentanoate + L-Glutamate (R01090, EC 2.6.1.42). Catalysed by branched-chain amino acid aminotransferase: ilvE, EG339_16400.
* alpha-D-Glucose <=> beta-D-Glucose (R01602, EC 5.1.3.3). Catalysed by aldose 1-epimerase: EG339_15240.
* beta-D-Glucose <=> beta-D-Glucose 6-phosphate. ATP + beta-D-Glucose <=> ADP + beta-D-Glucose 6-phosphate (R01600, EC 2.7.1.2). Catalysed by glucokinase: EG339_13235; glucokinase: EG339_05040.
* alpha-D-Glucose <=> alpha-D-Glucose 6-phosphate. ATP + alpha-D-Glucose <=> ADP + alpha-D-Glucose 6-phosphate (R01786, EC 2.7.1.2). Catalysed by glucokinase: EG339_13235; glucokinase: EG339_05040.
* N-Acetylornithine <=> N-Acetyl-L-glutamate 5-semialdehyde. N-Acetylornithine + 2-Oxoglutarate <=> N-Acetyl-L-glutamate 5-semialdehyde + L-Glutamate (R02283, EC 2.6.1.11). Catalysed by acetylornithine/N-succinyldiaminopimelate aminotransferase: EG339_00375, EG339_14910.
* Prunasin <=> Mandelonitrile. Prunasin + H2O <=> Mandelonitrile + D-Glucose (R02558, EC 3.2.1.21). Catalysed by beta-glucosidase: EG339_15215, bglX, EG339_22200.
* Prunasin <=> Amygdalin. Prunasin + D-Glucose <=> Amygdalin + H2O (R02985, EC 3.2.1.21). Catalysed by beta-glucosidase: EG339_15215, bglX, EG339_22200.
* (S)-3-Hydroxybutanoyl-CoA <=> Crotonoyl-CoA. (S)-3-Hydroxybutanoyl-CoA <=> Crotonoyl-CoA + H2O (R03026, EC 4.2.1.150). Catalysed by short-chain-enoyl-CoA hydratase: EG339_04205.
* 5-Phosphoribosylamine <=> 5'-Phosphoribosylglycinamide. ATP + 5-Phosphoribosylamine + Glycine <=> ADP + Orthophosphate + 5'-Phosphoribosylglycinamide (R04144, EC 6.3.4.13). Catalysed by phosphoribosylamine---glycine ligase: purD (EG339_14635).
* 5'-Phosphoribosylglycinamide <=> 5'-Phosphoribosyl-N-formylglycinamide. 10-Formyltetrahydrofolate + 5'-Phosphoribosylglycinamide <=> Tetrahydrofolate + 5'-Phosphoribosyl-N-formylglycinamide (R04325, EC 2.1.2.2). Catalysed by phosphoribosylglycinamide formyltransferase 1: purN (EG339_14625).
* 5'-Phosphoribosyl-N-formylglycinamide <=> 2-(Formamido)-N1-(5'-phosphoribosyl)acetamidine. ATP + 5'-Phosphoribosyl-N-formylglycinamide + L-Glutamine + H2O <=> ADP + Orthophosphate + 2-(Formamido)-N1-(5'-phosphoribosyl)acetamidine + L-Glutamate (R04463, EC 6.3.5.3). Catalysed by phosphoribosylformylglycinamidine synthase: EG339_20570.
* 2-(Formamido)-N1-(5'-phosphoribosyl)acetamidine <=> Aminoimidazole ribotide. ATP + 2-(Formamido)-N1-(5'-phosphoribosyl)acetamidine <=> ADP + Orthophosphate + Aminoimidazole ribotide (R04208, EC 6.3.3.1). Catalysed by phosphoribosylformylglycinamidine cyclo-ligase: EG339_14620.
* Aminoimidazole ribotide <=> 5-Carboxyamino-1-(5-phospho-D-ribosyl)imidazole. ATP + Aminoimidazole ribotide + HCO3- <=> ADP + Orthophosphate + 5-Carboxyamino-1-(5-phospho-D-ribosyl)imidazole (R07404, EC 6.3.4.18). Catalysed by 5-(carboxyamino)imidazole ribonucleotide synthase: EG339_22795.
* 5-Carboxyamino-1-(5-phospho-D-ribosyl)imidazole <=> 1-(5-Phospho-D-ribosyl)-5-amino-4-imidazolecarboxylate (R07405, EC 5.4.99.18). Catalysed by 5-(carboxyamino)imidazole ribonucleotide mutase: purE (EG339_22760).
* 1-(5-Phospho-D-ribosyl)-5-amino-4-imidazolecarboxylate <=> 1-(5'-Phosphoribosyl)-5-amino-4-(N-succinocarboxamide)-imidazole. ATP + 1-(5-Phospho-D-ribosyl)-5-amino-4-imidazolecarboxylate + L-Aspartate <=> ADP + Orthophosphate + 1-(5'-Phosphoribosyl)-5-amino-4-(N-succinocarboxamide)-imidazole (R04591, EC 6.3.2.6). Catalysed by phosphoribosylaminoimidazole-succinocarboxamide synthase: EG339_17855.
* 1-(5'-Phosphoribosyl)-5-amino-4-(N-succinocarboxamide)-imidazole <=> 1-(5'-Phosphoribosyl)-5-amino-4-imidazolecarboxamide. 1-(5'-Phosphoribosyl)-5-amino-4-(N-succinocarboxamide)-imidazole <=> Fumarate + 1-(5'-Phosphoribosyl)-5-amino-4-imidazolecarboxamide (R04559, EC 4.3.2.2). Catalysed by adenylosuccinate lyase: EG339_20585.
* 1-(5'-Phosphoribosyl)-5-amino-4-imidazolecarboxamide <=> 1-(5'-Phosphoribosyl)-5-formamido-4-imidazolecarboxamide. 10-Formyltetrahydrofolate + 1-(5'-Phosphoribosyl)-5-amino-4-imidazolecarboxamide <=> Tetrahydrofolate + 1-(5'-Phosphoribosyl)-5-formamido-4-imidazolecarboxamide (R04560, EC 2.1.2.3). Catalysed by phosphoribosylaminoimidazolecarboxamide formyltransferase / IMP cyclohydrolase: purH.
* 2-Octaprenyl-6-methoxy-1,4-benzoquinone <=> 2-Octaprenyl-3-methyl-6-methoxy-1,4-benzoquinone. 2-Octaprenyl-6-methoxy-1,4-benzoquinone + S-Adenosyl-L-methionine <=> 2-Octaprenyl-3-methyl-6-methoxy-1,4-benzoquinone + S-Adenosyl-L-homocysteine (R04990). Catalysed by demethylmenaquinone methyltransferase / 2-methoxy-6-polyprenyl-1,4-benzoquinol methylase: ubiE.
* D-Fructose <=> D-Fructose 6-phosphate. ATP + D-Fructose <=> ADP + D-Fructose 6-phosphate (R00760, EC 2.7.1.4). Catalysed by fructokinase: EG339_20060.
* (S)-3-Methyl-2-oxopentanoic acid + Enzyme N6-(lipoyl)lysine <=> [Dihydrolipoyllysine-residue (2-methylpropanoyl)transferase] S-(2-methylbutanoyl)dihydrolipoyllysine + CO2 (R04225, EC 1.2.4.4). Catalysed by 2-oxoisovalerate dehydrogenase E1 component: EG339_13625.
* Prephytoene diphosphate <=> all-trans-Phytoene + Diphosphate (R07270, EC 2.5.1.32). Catalysed by 15-cis-phytoene synthase: EG339_20025.
* Enzyme N6-(dihydrolipoyl)lysine + NAD+ <=> Enzyme N6-(lipoyl)lysine + NADH + H+ (R07618, EC 1.8.1.4). Catalysed by dihydrolipoyl dehydrogenase: lpdA.

Name of this pathway: Biosynthesis of secondary metabolites - Chryseobacterium bernardetii
KEGG pathway cben01110

[Modules complete in this genome]
* Valine/isoleucine biosynthesis, pyruvate => valine / 2-oxobutanoate => isoleucine (M00019)
* Cysteine biosynthesis, serine => cysteine (M00021)
* Tryptophan biosynthesis, chorismate => tryptophan (M00023)
* C10-C20 isoprenoid biosynthesis, bacteria (M00364)
* Histidine biosynthesis, PRPP => histidine (M00026)
* Glyoxylate cycle (M00012)
* Pantothenate biosynthesis, valine/L-aspartate => pantothenate (M00119)
* Threonine biosynthesis, aspartate => homoserine => threonine (M00018)
* Lycopene biosynthesis, geranylgeranyl-PP => lycopene (M00097)
* Leucine biosynthesis, 2-oxoisovalerate => 2-oxoisocaproate (M00432)
* Siroheme biosynthesis, glutamyl-tRNA => siroheme (M00846)
* dTDP-L-Rha biosynthesis, Glc-1P => dTDP-L-Rha (M00793)
